blankName (saracardoso/Metabolic_Models): Transport reactions (part 9 of 21)
Organism: Homo sapiens
4034 reactions and 586 genes.

reaction | equation | compartment | EC | gene rule | PMID
MAR00240 | (10Z)-heptadecenoic acid [extracellular] -> (10Z)-heptadecenoic acid [cytosol] | several | - | SLC27A6 or FABP3 or SLC27A1 or CD36 or SLC27A3 or FABP2 or FABP1 or FABP7 or FABP5 or SLC27A4 or FABP6 or FABP4 or FABP12 or FABP9 | - Closed in the default model.
MAR00243 | (10Z)-heptadecenoic acid [cytosol] + ATP [cytosol] + H2O [cytosol] -> (10Z)-heptadecenoic acid [extracellular] + ADP [cytosol] + H+ [cytosol] + Pi [cytosol] | several | - | ABCA1 | -
MAR00428 | (11Z,14Z)-eicosadienoic acid [extracellular] -> (11Z,14Z)-eicosadienoic acid [cytosol] | several | - | SLC27A6 or FABP3 or SLC27A1 or CD36 or SLC27A3 or FABP2 or FABP1 or FABP7 or FABP5 or SLC27A4 or FABP6 or FABP4 or FABP12 or FABP9 | -
MAR00431 | (11Z,14Z)-eicosadienoic acid [cytosol] + ATP [cytosol] + H2O [cytosol] -> (11Z,14Z)-eicosadienoic acid [extracellular] + ADP [cytosol] + H+ [cytosol] + Pi [cytosol] | several | - | ABCA1 | - Closed in the default model.
MAR00380 | (11Z,14Z,17Z)-eicosatrienoic acid [extracellular] -> (11Z,14Z,17Z)-eicosatrienoic acid [cytosol] | several | - | SLC27A6 or FABP3 or SLC27A1 or CD36 or SLC27A3 or FABP2 or FABP1 or FABP7 or FABP5 or SLC27A4 or FABP6 or FABP4 or FABP12 or FABP9 | -
MAR00383 | (11Z,14Z,17Z)-eicosatrienoic acid [cytosol] + ATP [cytosol] + H2O [cytosol] -> (11Z,14Z,17Z)-eicosatrienoic acid [extracellular] + ADP [cytosol] + H+ [cytosol] + Pi [cytosol] | several | - | ABCA1 | - Closed in the default model.
MAR00288 | (13Z)-eicosenoic acid [extracellular] -> (13Z)-eicosenoic acid [cytosol] | several | - | SLC27A6 or FABP3 or SLC27A1 or CD36 or SLC27A3 or FABP2 or FABP1 or FABP7 or FABP5 or SLC27A4 or FABP6 or FABP4 or FABP12 or FABP9 | -
MAR00291 | (13Z)-eicosenoic acid [cytosol] + ATP [cytosol] + H2O [cytosol] -> (13Z)-eicosenoic acid [extracellular] + ADP [cytosol] + H+ [cytosol] + Pi [cytosol] | several | - | ABCA1 | - Closed in the default model.
MAR00254 | (13Z)-octadecenoic acid [extracellular] -> (13Z)-octadecenoic acid [cytosol] | several | - | SLC27A6 or FABP3 or SLC27A1 or CD36 or SLC27A3 or FABP2 or FABP1 or FABP7 or FABP5 or SLC27A4 or FABP6 or FABP4 or FABP12 or FABP9 | - Closed in the default model.
MAR00257 | (13Z)-octadecenoic acid [cytosol] + ATP [cytosol] + H2O [cytosol] -> (13Z)-octadecenoic acid [extracellular] + ADP [cytosol] + H+ [cytosol] + Pi [cytosol] | several | - | ABCA1 | - Closed in the default model.
MAR00432 | (13Z,16Z)-docosadienoic acid [extracellular] -> (13Z,16Z)-docosadienoic acid [cytosol] | several | - | SLC27A6 or FABP3 or SLC27A1 or CD36 or SLC27A3 or FABP2 or FABP1 or FABP7 or FABP5 or SLC27A4 or FABP6 or FABP4 or FABP12 or FABP9 | - Closed in the default model.
MAR00435 | (13Z,16Z)-docosadienoic acid [cytosol] + ATP [cytosol] + H2O [cytosol] -> (13Z,16Z)-docosadienoic acid [extracellular] + ADP [cytosol] + H+ [cytosol] + Pi [cytosol] | several | - | ABCA1 | -
MAR00424 | (4Z,7Z,10Z,13Z,16Z)-DPA [extracellular] -> (4Z,7Z,10Z,13Z,16Z)-DPA [cytosol] | several | - | SLC27A6 or FABP3 or SLC27A1 or CD36 or SLC27A3 or FABP2 or FABP1 or FABP7 or FABP5 or SLC27A4 or FABP6 or FABP4 or FABP12 or FABP9 | - Closed in the default model.
MAR00427 | (4Z,7Z,10Z,13Z,16Z)-DPA [cytosol] + ATP [cytosol] + H2O [cytosol] -> (4Z,7Z,10Z,13Z,16Z)-DPA [extracellular] + ADP [cytosol] + H+ [cytosol] + Pi [cytosol] | several | - | ABCA1 | - Closed in the default model.
MAR00274 | (6Z,9Z)-octadecadienoic acid [extracellular] -> (6Z,9Z)-octadecadienoic acid [cytosol] | several | - | SLC27A6 or FABP3 or SLC27A1 or CD36 or SLC27A3 or FABP2 or FABP1 or FABP7 or FABP5 or SLC27A4 or FABP6 or FABP4 or FABP12 or FABP9 | - Closed in the default model.
MAR00277 | (6Z,9Z)-octadecadienoic acid [cytosol] + ATP [cytosol] + H2O [cytosol] -> (6Z,9Z)-octadecadienoic acid [extracellular] + ADP [cytosol] + H+ [cytosol] + Pi [cytosol] | several | - | ABCA1 | - Closed in the default model.
MAR00420 | (6Z,9Z,12Z,15Z,18Z)-TPA [extracellular] -> (6Z,9Z,12Z,15Z,18Z)-TPA [cytosol] | several | - | SLC27A6 or FABP3 or SLC27A1 or CD36 or SLC27A3 or FABP2 or FABP1 or FABP7 or FABP5 or SLC27A4 or FABP6 or FABP4 or FABP12 or FABP9 | - Closed in the default model.
MAR00423 | (6Z,9Z,12Z,15Z,18Z)-TPA [cytosol] + ATP [cytosol] + H2O [cytosol] -> (6Z,9Z,12Z,15Z,18Z)-TPA [extracellular] + ADP [cytosol] + H+ [cytosol] + Pi [cytosol] | several | - | ABCA1 | - Closed in the default model.
MAR00372 | (6Z,9Z,12Z,15Z,18Z,21Z)-THA [extracellular] -> (6Z,9Z,12Z,15Z,18Z,21Z)-THA [cytosol] | several | - | SLC27A6 or FABP3 or SLC27A1 or CD36 or SLC27A3 or FABP2 or FABP1 or FABP7 or FABP5 or SLC27A4 or FABP6 or FABP4 or FABP12 or FABP9 | - Closed in the default model.
MAR00375 | (6Z,9Z,12Z,15Z,18Z,21Z)-THA [cytosol] + ATP [cytosol] + H2O [cytosol] -> (6Z,9Z,12Z,15Z,18Z,21Z)-THA [extracellular] + ADP [cytosol] + H+ [cytosol] + Pi [cytosol] | several | - | ABCA1 | - Closed in the default model.
MAR00270 | (7Z)-octadecenoic acid [extracellular] -> (7Z)-octadecenoic acid [cytosol] | several | - | SLC27A6 or FABP3 or SLC27A1 or CD36 or SLC27A3 or FABP2 or FABP1 or FABP7 or FABP5 or SLC27A4 or FABP6 or FABP4 or FABP12 or FABP9 | - Closed in the default model.
MAR00273 | (7Z)-octadecenoic acid [cytosol] + ATP [cytosol] + H2O [cytosol] -> (7Z)-octadecenoic acid [extracellular] + ADP [cytosol] + H+ [cytosol] + Pi [cytosol] | several | - | ABCA1 | - Closed in the default model.
MAR00203 | (7Z)-tetradecenoic acid [extracellular] -> (7Z)-tetradecenoic acid [cytosol] | several | - | SLC27A6 or FABP3 or SLC27A1 or CD36 or SLC27A3 or FABP2 or FABP1 or FABP7 or FABP5 or SLC27A4 or FABP6 or FABP4 or FABP12 or FABP9 | - Closed in the default model.
MAR00207 | (7Z)-tetradecenoic acid [cytosol] + ATP [cytosol] + H2O [cytosol] -> (7Z)-tetradecenoic acid [extracellular] + ADP [cytosol] + H+ [cytosol] + Pi [cytosol] | several | - | ABCA1 | - Closed in the default model.
MAR00199 | (9E)-tetradecenoic acid [extracellular] -> (9E)-tetradecenoic acid [cytosol] | several | - | SLC27A6 or FABP3 or SLC27A1 or CD36 or SLC27A3 or FABP2 or FABP1 or FABP7 or FABP5 or SLC27A4 or FABP6 or FABP4 or FABP12 or FABP9 | - Closed in the default model.
MAR00202 | (9E)-tetradecenoic acid [cytosol] + ATP [cytosol] + H2O [cytosol] -> (9E)-tetradecenoic acid [extracellular] + ADP [cytosol] + H+ [cytosol] + Pi [cytosol] | several | - | ABCA1 | - Closed in the default model.
MAR00416 | (9Z,12Z,15Z,18Z)-TTA [extracellular] -> (9Z,12Z,15Z,18Z)-TTA [cytosol] | several | - | SLC27A6 or FABP3 or SLC27A1 or CD36 or SLC27A3 or FABP2 or FABP1 or FABP7 or FABP5 or SLC27A4 or FABP6 or FABP4 or FABP12 or FABP9 | -
MAR00419 | (9Z,12Z,15Z,18Z)-TTA [cytosol] + ATP [cytosol] + H2O [cytosol] -> (9Z,12Z,15Z,18Z)-TTA [extracellular] + ADP [cytosol] + H+ [cytosol] + Pi [cytosol] | several | - | ABCA1 | - Closed in the default model.
MAR00368 | (9Z,12Z,15Z,18Z,21Z)-TPA [extracellular] -> (9Z,12Z,15Z,18Z,21Z)-TPA [cytosol] | several | - | SLC27A6 or FABP3 or SLC27A1 or CD36 or SLC27A3 or FABP2 or FABP1 or FABP7 or FABP5 or SLC27A4 or FABP6 or FABP4 or FABP12 or FABP9 | -
MAR00371 | (9Z,12Z,15Z,18Z,21Z)-TPA [cytosol] + ATP [cytosol] + H2O [cytosol] -> (9Z,12Z,15Z,18Z,21Z)-TPA [extracellular] + ADP [cytosol] + H+ [cytosol] + Pi [cytosol] | several | - | ABCA1 | - Closed in the default model.
MAR00388 | 10,13,16,19-docosatetraenoic acid [extracellular] -> 10,13,16,19-docosatetraenoic acid [cytosol] | several | - | SLC27A6 or FABP3 or SLC27A1 or CD36 or SLC27A3 or FABP2 or FABP1 or FABP7 or FABP5 or SLC27A4 or FABP6 or FABP4 or FABP12 or FABP9 | -
MAR00391 | 10,13,16,19-docosatetraenoic acid [cytosol] + ATP [cytosol] + H2O [cytosol] -> 10,13,16,19-docosatetraenoic acid [extracellular] + ADP [cytosol] + H+ [cytosol] + Pi [cytosol] | several | - | ABCA1 | - Closed in the default model.
MAR00436 | 10,13,16-docosatriynoic acid [extracellular] -> 10,13,16-docosatriynoic acid [cytosol] | several | - | SLC27A6 or FABP3 or SLC27A1 or CD36 or SLC27A3 or FABP2 or FABP1 or FABP7 or FABP5 or SLC27A4 or FABP6 or FABP4 or FABP12 or FABP9 | - Closed in the default model.
MAR00439 | 10,13,16-docosatriynoic acid [cytosol] + ATP [cytosol] + H2O [cytosol] -> 10,13,16-docosatriynoic acid [extracellular] + ADP [cytosol] + H+ [cytosol] + Pi [cytosol] | several | - | ABCA1 | -
MAR00392 | 12,15,18,21-tetracosatetraenoic acid [extracellular] -> 12,15,18,21-tetracosatetraenoic acid [cytosol] | several | - | SLC27A6 or FABP3 or SLC27A1 or CD36 or SLC27A3 or FABP2 or FABP1 or FABP7 or FABP5 or SLC27A4 or FABP6 or FABP4 or FABP12 or FABP9 | - Closed in the default model.
MAR00395 | 12,15,18,21-tetracosatetraenoic acid [cytosol] + ATP [cytosol] + H2O [cytosol] -> 12,15,18,21-tetracosatetraenoic acid [extracellular] + ADP [cytosol] + H+ [cytosol] + Pi [cytosol] | several | - | ABCA1 | -
MAR00384 | 13,16,19-docosatrienoic acid [extracellular] -> 13,16,19-docosatrienoic acid [cytosol] | several | - | SLC27A6 or FABP3 or SLC27A1 or CD36 or SLC27A3 or FABP2 or FABP1 or FABP7 or FABP5 or SLC27A4 or FABP6 or FABP4 or FABP12 or FABP9 | - Closed in the default model.
MAR00387 | 13,16,19-docosatrienoic acid [cytosol] + ATP [cytosol] + H2O [cytosol] -> 13,16,19-docosatrienoic acid [extracellular] + ADP [cytosol] + H+ [cytosol] + Pi [cytosol] | several | - | ABCA1 | -
MAR00232 | 7-palmitoleic acid [extracellular] -> 7-palmitoleic acid [cytosol] | several | - | SLC27A6 or FABP3 or SLC27A1 or CD36 or SLC27A3 or FABP2 or FABP1 or FABP7 or FABP5 or SLC27A4 or FABP6 or FABP4 or FABP12 or FABP9 | - Closed in the default model.
MAR00235 | 7-palmitoleic acid [cytosol] + ATP [cytosol] + H2O [cytosol] -> 7-palmitoleic acid [extracellular] + ADP [cytosol] + H+ [cytosol] + Pi [cytosol] | several | - | ABCA1 | - Closed in the default model.
MAR00300 | 8,11-eicosadienoic acid [extracellular] -> 8,11-eicosadienoic acid [cytosol] | several | - | SLC27A6 or FABP3 or SLC27A1 or CD36 or SLC27A3 or FABP2 or FABP1 or FABP7 or FABP5 or SLC27A4 or FABP6 or FABP4 or FABP12 or FABP9 | - Closed in the default model.
MAR00303 | 8,11-eicosadienoic acid [cytosol] + ATP [cytosol] + H2O [cytosol] -> 8,11-eicosadienoic acid [extracellular] + ADP [cytosol] + H+ [cytosol] + Pi [cytosol] | several | - | ABCA1 | - Closed in the default model.
MAR00296 | 9-eicosenoic acid [extracellular] -> 9-eicosenoic acid [cytosol] | several | - | SLC27A6 or FABP3 or SLC27A1 or CD36 or SLC27A3 or FABP2 or FABP1 or FABP7 or FABP5 or SLC27A4 or FABP6 or FABP4 or FABP12 or FABP9 | -
MAR00299 | 9-eicosenoic acid [cytosol] + ATP [cytosol] + H2O [cytosol] -> 9-eicosenoic acid [extracellular] + ADP [cytosol] + H+ [cytosol] + Pi [cytosol] | several | - | ABCA1 | - Closed in the default model.
MAR00244 | 9-heptadecylenic acid [extracellular] -> 9-heptadecylenic acid [cytosol] | several | - | SLC27A6 or FABP3 or SLC27A1 or CD36 or SLC27A3 or FABP2 or FABP1 or FABP7 or FABP5 or SLC27A4 or FABP6 or FABP4 or FABP12 or FABP9 | - Closed in the default model.
MAR00247 | 9-heptadecylenic acid [cytosol] + ATP [cytosol] + H2O [cytosol] -> 9-heptadecylenic acid [extracellular] + ADP [cytosol] + H+ [cytosol] + Pi [cytosol] | several | - | ABCA1 | - Closed in the default model.
MAR00412 | adrenic acid [extracellular] -> adrenic acid [cytosol] | several | - | SLC27A6 or FABP3 or SLC27A1 or CD36 or SLC27A3 or FABP2 or FABP1 or FABP7 or FABP5 or SLC27A4 or FABP6 or FABP4 or FABP12 or FABP9 | -
MAR00415 | adrenic acid [cytosol] + ATP [cytosol] + H2O [cytosol] -> ADP [cytosol] + adrenic acid [extracellular] + H+ [cytosol] + Pi [cytosol] | several | - | ABCA1 | - Closed in the default model.
MAR08944 | adrenic acid [extracellular] + Na+ [extracellular] -> adrenic acid [cytosol] + Na+ [cytosol] | several | 6.2.1.- | SLC27A6 or SLC27A1 or SLC27A3 or SLC27A4 | - Closed in the default model.
MAR00312 | behenic acid [extracellular] -> behenic acid [cytosol] | several | - | SLC27A6 or FABP3 or SLC27A1 or CD36 or SLC27A3 or FABP2 or FABP1 or FABP7 or FABP5 or SLC27A4 or FABP6 or FABP4 or FABP12 or FABP9 | -
MAR00317 | ATP [cytosol] + behenic acid [cytosol] + H2O [cytosol] -> ADP [cytosol] + behenic acid [extracellular] + H+ [cytosol] + Pi [cytosol] | several | - | ABCA1 | - Closed in the default model.
MAR00340 | cerotic acid [extracellular] -> cerotic acid [cytosol] | several | - | SLC27A6 or FABP3 or SLC27A1 or CD36 or SLC27A3 or FABP2 or FABP1 or FABP7 or FABP5 or SLC27A4 or FABP6 or FABP4 or FABP12 or FABP9 | -
MAR00343 | ATP [cytosol] + cerotic acid [cytosol] + H2O [cytosol] -> ADP [cytosol] + cerotic acid [extracellular] + H+ [cytosol] + Pi [cytosol] | several | - | ABCA1 | - Closed in the default model.
MAR00322 | cis-cetoleic acid [extracellular] -> cis-cetoleic acid [cytosol] | several | - | SLC27A6 or FABP3 or SLC27A1 or CD36 or SLC27A3 or FABP2 or FABP1 or FABP7 or FABP5 or SLC27A4 or FABP6 or FABP4 or FABP12 or FABP9 | - Closed in the default model.
MAR00325 | ATP [cytosol] + cis-cetoleic acid [cytosol] + H2O [cytosol] -> ADP [cytosol] + cis-cetoleic acid [extracellular] + H+ [cytosol] + Pi [cytosol] | several | - | ABCA1 | -
MAR00318 | cis-erucic acid [extracellular] -> cis-erucic acid [cytosol] | several | - | SLC27A6 or FABP3 or SLC27A1 or CD36 or SLC27A3 or FABP2 or FABP1 or FABP7 or FABP5 or SLC27A4 or FABP6 or FABP4 or FABP12 or FABP9 | -
MAR00321 | ATP [cytosol] + cis-erucic acid [cytosol] + H2O [cytosol] -> ADP [cytosol] + cis-erucic acid [extracellular] + H+ [cytosol] + Pi [cytosol] | several | - | ABCA1 | - Closed in the default model.
MAR00292 | cis-gondoic acid [extracellular] -> cis-gondoic acid [cytosol] | several | - | SLC27A6 or FABP3 or SLC27A1 or CD36 or SLC27A3 or FABP2 or FABP1 or FABP7 or FABP5 or SLC27A4 or FABP6 or FABP4 or FABP12 or FABP9 | -
MAR00295 | ATP [cytosol] + cis-gondoic acid [cytosol] + H2O [cytosol] -> ADP [cytosol] + cis-gondoic acid [extracellular] + H+ [cytosol] + Pi [cytosol] | several | - | ABCA1 | - Closed in the default model.
Transport of 11-Cis-Eicosenoate, Active | ATP [cytosol] + cis-gondoic acid [extracellular] + H2O [cytosol] -> ADP [cytosol] + cis-gondoic acid [cytosol] + H+ [cytosol] + Pi [cytosol] | several | - | SLC27A5 or SLC27A6 or SLC27A1 or SLC27A2 or SLC27A3 or SLC27A4 | 16868315, 17901542, 16357361, 17495600 Closed in the default model.
MAR00258 | cis-vaccenic acid [extracellular] -> cis-vaccenic acid [cytosol] | several | - | SLC27A6 or FABP3 or SLC27A1 or CD36 or SLC27A3 or FABP2 or FABP1 or FABP7 or FABP5 or SLC27A4 or FABP6 or FABP4 or FABP12 or FABP9 | - Closed in the default model.
MAR00261 | ATP [cytosol] + cis-vaccenic acid [cytosol] + H2O [cytosol] -> ADP [cytosol] + cis-vaccenic acid [extracellular] + H+ [cytosol] + Pi [cytosol] | several | - | ABCA1 | -
MAR00376 | DHA [extracellular] -> DHA [cytosol] | several | - | SLC27A6 or FABP3 or SLC27A1 or CD36 or SLC27A3 or FABP2 or FABP1 or FABP7 or FABP5 or SLC27A4 or FABP6 or FABP4 or FABP12 or FABP9 | - Closed in the default model.
MAR00379 | ATP [cytosol] + DHA [cytosol] + H2O [cytosol] -> ADP [cytosol] + DHA [extracellular] + H+ [cytosol] + Pi [cytosol] | several | - | ABCA1 | -
MAR08945 | DHA [extracellular] + Na+ [extracellular] -> DHA [cytosol] + Na+ [cytosol] | several | 6.2.1.- | SLC27A6 or SLC27A1 or SLC27A3 or SLC27A4 | - Closed in the default model.
MAR00364 | DPA [extracellular] -> DPA [cytosol] | several | - | SLC27A6 or FABP3 or SLC27A1 or CD36 or SLC27A3 or FABP2 or FABP1 or FABP7 or FABP5 or SLC27A4 or FABP6 or FABP4 or FABP12 or FABP9 | -
MAR00367 | ATP [cytosol] + DPA [cytosol] + H2O [cytosol] -> ADP [cytosol] + DPA [extracellular] + H+ [cytosol] + Pi [cytosol] | several | - | ABCA1 | - Closed in the default model.
MAR00282 | eicosanoate [extracellular] -> eicosanoate [cytosol] | several | - | SLC27A6 or FABP3 or SLC27A1 or CD36 or SLC27A3 or FABP2 or FABP1 or FABP7 or FABP5 or SLC27A4 or FABP6 or FABP4 or FABP12 or FABP9 | - Closed in the default model.
MAR00287 | ATP [cytosol] + eicosanoate [cytosol] + H2O [cytosol] -> ADP [cytosol] + eicosanoate [extracellular] + H+ [cytosol] + Pi [cytosol] | several | - | ABCA1 | -
MAR08942 | eicosanoate [extracellular] + Na+ [extracellular] -> eicosanoate [cytosol] + Na+ [cytosol] | several | 6.2.1.- | SLC27A6 or SLC27A1 or SLC27A3 or SLC27A4 | - Closed in the default model.
Uptake of Arachidate | ATP [cytosol] + CoA [cytosol] + eicosanoate [extracellular] -> AMP [cytosol] + eicosanoyl-CoA [cytosol] + PPi [cytosol] | several | - | - | 10518211, 20086080, 12856180, 26635907 Closed in the default model.
Fatty Acid Intracellular Transport | eicosanoyl-CoA [cytosol] <-> eicosanoyl-CoA [peroxisome] | several | - | - | -
MAR00266 | elaidate [extracellular] -> elaidate [cytosol] | several | - | SLC27A6 or FABP3 or SLC27A1 or CD36 or SLC27A3 or FABP2 or FABP1 or FABP7 or FABP5 or SLC27A4 or FABP6 or FABP4 or FABP12 or FABP9 | 12856180, 12883891, 11023036, 1554704, 18021224, 4553030, 793184, 8725559, 8781017, 12739169 Closed in the default model.
MAR00269 | ATP [cytosol] + elaidate [cytosol] + H2O [cytosol] -> ADP [cytosol] + elaidate [extracellular] + H+ [cytosol] + Pi [cytosol] | several | - | ABCA1 | 16858612
MAR00360 | EPA [extracellular] -> EPA [cytosol] | several | - | SLC27A6 or FABP3 or SLC27A1 or CD36 or SLC27A3 or FABP2 or FABP1 or FABP7 or FABP5 or SLC27A4 or FABP6 or FABP4 or FABP12 or FABP9 | -
MAR00363 | ATP [cytosol] + EPA [cytosol] + H2O [cytosol] -> ADP [cytosol] + EPA [extracellular] + H+ [cytosol] + Pi [cytosol] | several | - | ABCA1 | - Closed in the default model.
MAR02575 | EPA [cytosol] <-> EPA [peroxisome] | several | - | - | -
MAR02564 | EPA [cytosol] <-> EPA [nucleus] | several | - | - | -
MAR02585 | EPA + H+ + NADPH + O2 -> (18R)-HEPE + H2O + NADP+ | cytosol | 1.14.99.1 | PTGS2 or PTGS1 | -
Transport (ATP-Dependent) into Extracellular Space | (18R)-HEPE [cytosol] + ATP [cytosol] + H2O [cytosol] -> ADP [cytosol] + H+ [cytosol] + Pi [cytosol] + (18R)-HEPE [extracellular] | several | 3.6.3.44 | ABCC1 or ABCC4 | 18353444, 23945567
MAR02569 | EPA [cytosol] <-> EPA [endoplasmic reticulum] | several | - | - | -
MAR00308 | henicosanoic acid [extracellular] -> henicosanoic acid [cytosol] | several | - | SLC27A6 or FABP3 or SLC27A1 or CD36 or SLC27A3 or FABP2 or FABP1 or FABP7 or FABP5 or SLC27A4 or FABP6 or FABP4 or FABP12 or FABP9 | -
MAR00311 | ATP [cytosol] + H2O [cytosol] + henicosanoic acid [cytosol] -> ADP [cytosol] + H+ [cytosol] + henicosanoic acid [extracellular] + Pi [cytosol] | several | - | ABCA1 | - Closed in the default model.
MAR00187 | lauric acid [extracellular] -> lauric acid [cytosol] | several | - | SLC27A6 or FABP3 or SLC27A1 or CD36 or SLC27A3 or FABP2 or FABP1 or FABP7 or FABP5 or SLC27A4 or FABP6 or FABP4 or FABP12 or FABP9 | 12856180, 12883891, 11023036, 1554704, 18021224, 4553030, 793184, 8725559, 8781017, 12739169 Closed in the default model.
MAR00190 | ATP [cytosol] + H2O [cytosol] + lauric acid [cytosol] -> ADP [cytosol] + H+ [cytosol] + lauric acid [extracellular] + Pi [cytosol] | several | - | CA12 or CA2 or CA9 or CA14 or CA6 or CA1 or NAE1 or CA3 or ABCA1 or AP1G1 or CA4 or CA7 or CA5B or CA5A or CA8 or CA13 | 16858612
MAR00330 | lignocerate [extracellular] -> lignocerate [cytosol] | several | - | SLC27A6 or FABP3 or SLC27A1 or CD36 or SLC27A3 or FABP2 or FABP1 or FABP7 or FABP5 or SLC27A4 or FABP6 or FABP4 or FABP12 or FABP9 | 12856180, 12883891, 11023036, 1554704, 18021224, 4553030, 793184, 8725559, 8781017, 12739169 Closed in the default model.
MAR00335 | ATP [cytosol] + H2O [cytosol] + lignocerate [cytosol] -> ADP [cytosol] + H+ [cytosol] + lignocerate [extracellular] + Pi [cytosol] | several | - | ABCA1 | 16858612 Closed in the default model.
MAR08946 | lignocerate [extracellular] + Na+ [extracellular] -> lignocerate [cytosol] + Na+ [cytosol] | several | 6.2.1.- | SLC27A6 or SLC27A1 or SLC27A3 or SLC27A4 | - Closed in the default model.
Lignocerate Transport by FATP | ATP [cytosol] + CoA [cytosol] + lignocerate [extracellular] -> AMP [cytosol] + PPi [cytosol] + tetracosanoyl-CoA [cytosol] | several | - | SLC27A1 or SLC27A2 | -
MAR03019 | tetracosanoyl-CoA [cytosol] -> tetracosanoyl-CoA [peroxisome] | several | - | ABCD1 | - Closed in the default model.
Transport of Lignocericyl Coenzyme A from Cytosol to Peroxisome. | ATP [cytosol] + H2O [cytosol] + tetracosanoyl-CoA [cytosol] -> ADP [cytosol] + H+ [cytosol] + Pi [cytosol] + tetracosanoyl-CoA [peroxisome] | several | - | ABCD1 and ABCD2 | 17039367, 11248239, 18854420
MAR00396 | linoleate [extracellular] -> linoleate [cytosol] | several | - | SLC27A6 or FABP3 or SLC27A1 or CD36 or SLC27A3 or FABP2 or FABP1 or FABP7 or FABP5 or SLC27A4 or FABP6 or FABP4 or FABP12 or FABP9 | 12883891, 12856180, 11023036, 1554704, 18021224, 4553030, 793184, 8725559, 8781017, 12739169 Closed in the default model.
MAR00399 | ATP [cytosol] + H2O [cytosol] + linoleate [cytosol] -> ADP [cytosol] + H+ [cytosol] + linoleate [extracellular] + Pi [cytosol] | several | - | ABCA1 | 16858612
Uptake of Linoleic Acid | ATP [cytosol] + CoA [cytosol] + linoleate [extracellular] -> AMP [cytosol] + linoleoyl-CoA [cytosol] + PPi [cytosol] | several | - | SLC27A4 | 10518211, 20086080, 12856180, 26635907 Closed in the default model.
MAR03013 | ATP [cytosol] + H2O [cytosol] + linoleoyl-CoA [cytosol] -> ADP [cytosol] + H+ [cytosol] + linoleoyl-CoA [peroxisome] + Pi [cytosol] | several | - | IDH3G or PDZD4 or ABCD1 or SLC6A8 or PNCK or DUSP9 or SSR4 or SRPK3 or BCAP31 or PLXNB3 or L1CAM | 18619829
Transport Reaction | linoleoyl-CoA [cytosol] <-> linoleoyl-CoA [endoplasmic reticulum] | several | 2.3.1.15 | - | 17466261
MAR00236 | margaric acid [extracellular] -> margaric acid [cytosol] | several | - | SLC27A6 or FABP3 or SLC27A1 or CD36 or SLC27A3 or FABP2 or FABP1 or FABP7 or FABP5 or SLC27A4 or FABP6 or FABP4 or FABP12 or FABP9 | -
MAR00239 | ATP [cytosol] + H2O [cytosol] + margaric acid [cytosol] -> ADP [cytosol] + H+ [cytosol] + margaric acid [extracellular] + Pi [cytosol] | several | - | ABCA1 | - Closed in the default model.
MAR00304 | mead acid [extracellular] -> mead acid [cytosol] | several | - | SLC27A6 or FABP3 or SLC27A1 or CD36 or SLC27A3 or FABP2 or FABP1 or FABP7 or FABP5 or SLC27A4 or FABP6 or FABP4 or FABP12 or FABP9 | -
MAR00307 | ATP [cytosol] + H2O [cytosol] + mead acid [cytosol] -> ADP [cytosol] + H+ [cytosol] + mead acid [extracellular] + Pi [cytosol] | several | - | ABCA1 | - Closed in the default model.
MAR00195 | myristic acid [extracellular] -> myristic acid [cytosol] | several | - | SLC27A6 or FABP3 or SLC27A1 or CD36 or SLC27A3 or FABP2 or FABP1 or FABP7 or FABP5 or SLC27A4 or FABP6 or FABP4 or FABP12 or FABP9 | 12856180, 12883891, 11023036, 1554704, 18021224, 4553030, 793184, 8725559, 8781017, 12739169 Closed in the default model.
MAR00198 | ATP [cytosol] + H2O [cytosol] + myristic acid [cytosol] -> ADP [cytosol] + H+ [cytosol] + myristic acid [extracellular] + Pi [cytosol] | several | - | ABCA1 | 16858612 Closed in the default model.
Uptake of Hexadecanoate | ATP [cytosol] + CoA [cytosol] + myristic acid [extracellular] -> AMP [cytosol] + myristoyl-CoA [cytosol] + PPi [cytosol] | several | - | - | 10518211, 20086080, 12856180, 26635907
MAR00017 | SMCFA-blood-pool -> 0.125 butyrate + 0.125 decanoic acid + 0.125 heptylic acid + 0.125 hexanoic acid + 0.125 nonanoic acid + 0.125 octanoic acid + 0.125 undecylic acid + 0.125 valeric acid | extracellular | - | - | - Closed in the default model.
MAR00179 | decanoic acid [extracellular] <-> decanoic acid [cytosol] | several | - | SLC27A6 or FABP3 or SLC27A1 or CD36 or SLC27A3 or FABP2 or FABP1 or FABP7 or FABP5 or SLC27A4 or FABP6 or FABP4 or FABP12 or FABP9 | 12856180, 12883891, 11023036, 1554704, 18021224, 4553030, 793184, 8725559, 8781017, 12739169
ATP-Binding Cassette (ABC) Tcdb:3.A.1.211.1 | ATP [cytosol] + decanoic acid [cytosol] + H2O [cytosol] -> ADP [cytosol] + decanoic acid [extracellular] + H+ [cytosol] + Pi [cytosol] | several | 1.3.1.27 | ABCA1 | 16858612 Closed in the default model.
MAR00170 | heptylic acid [extracellular] -> heptylic acid [cytosol] | several | - | SLC27A6 or FABP3 or SLC27A1 or CD36 or SLC27A3 or FABP2 or FABP1 or FABP7 or FABP5 or SLC27A4 or FABP6 or FABP4 or FABP12 or FABP9 | - Closed in the default model.
MAR00167 | hexanoic acid [extracellular] <-> hexanoic acid [cytosol] | several | - | SLC27A6 or FABP3 or SLC27A1 or CD36 or SLC27A3 or FABP2 or FABP1 or FABP7 or FABP5 or SLC27A4 or FABP6 or FABP4 or FABP12 or FABP9 | -
MAR00176 | nonanoic acid [extracellular] <-> nonanoic acid [cytosol] | several | - | SLC27A6 or FABP3 or SLC27A1 or CD36 or SLC27A3 or FABP2 or FABP1 or FABP7 or FABP5 or SLC27A4 or FABP6 or FABP4 or FABP12 or FABP9 | -
MAR00173 | octanoic acid [extracellular] <-> octanoic acid [cytosol] | several | - | SLC27A6 or FABP3 or SLC27A1 or CD36 or SLC27A3 or FABP2 or FABP1 or FABP7 or FABP5 or SLC27A4 or FABP6 or FABP4 or FABP12 or FABP9 | -
MAR00183 | undecylic acid [extracellular] -> undecylic acid [cytosol] | several | - | SLC27A6 or FABP3 or SLC27A1 or CD36 or SLC27A3 or FABP2 or FABP1 or FABP7 or FABP5 or SLC27A4 or FABP6 or FABP4 or FABP12 or FABP9 | - Closed in the default model.
MAR00164 | valeric acid [extracellular] <-> valeric acid [cytosol] | several | - | SLC27A6 or FABP3 or SLC27A1 or CD36 or SLC27A3 or FABP2 or FABP1 or FABP7 or FABP5 or SLC27A4 or FABP6 or FABP4 or FABP12 or FABP9 | -
MAR00440 | phytanic acid [extracellular] -> phytanic acid [cytosol] | several | - | - | -
MAR03478 | phytanic acid [cytosol] -> phytanic acid [peroxisome] | several | - | - | -
MAR00470 | ATP [cytosol] + bile-PC pool [cytosol] + H2O [cytosol] -> ADP [cytosol] + bile-PC pool [extracellular] + H+ [cytosol] + Pi [cytosol] | several | - | ABCB4 | 12663868, 16622704, 17404808 Closed in the default model.
MAR00770 | glucosylceramide pool [cytosol] <-> glucosylceramide pool [extracellular] | several | - | GLTP | -
Endocytosis of Glucosylceramide | ATP [Golgi apparatus] + glucosylceramide pool [extracellular] + H2O [Golgi apparatus] -> ADP [Golgi apparatus] + glucosylceramide pool [Golgi apparatus] + H+ [Golgi apparatus] + Pi [Golgi apparatus] | several | - | - | - Closed in the default model.
MAR08146 | glucosylceramide pool [cytosol] <-> glucosylceramide pool [Golgi apparatus] | several | - | CERT1 | -
Vesicle Transport of Glucosylceramide from Golgi to Extracellular | glucosylceramide pool [Golgi apparatus] -> glucosylceramide pool [extracellular] | several | - | - | -
Endocytosis of Glucosylceramide | ATP [lysosome] + glucosylceramide pool [extracellular] + H2O [lysosome] -> ADP [lysosome] + glucosylceramide pool [lysosome] + H+ [lysosome] + Pi [lysosome] | several | - | - | - Closed in the default model.
MAR00782 | sphingosine-1-phosphate [cytosol] <-> sphingosine-1-phosphate [extracellular] | several | - | - | -
MAR03858 | D-lactate [extracellular] + H+ [extracellular] -> D-lactate [cytosol] + H+ [cytosol] | several | - | SLC16A8 or SLC16A6 or SLC16A7 or SLC16A3 or SLC16A1 or SLC16A4 or SLC16A5 | -
MAR08513 | D-lactate [cytosol] + H+ [cytosol] <-> D-lactate [mitochondria] + H+ [mitochondria] | several | - | SLC16A1 | -
MAR03959 | O2- [cytosol] <-> O2- [extracellular] | several | - | - | -
MAR03964 | ATP + H2O -> ADP + H+ + Pi | cytosol | - | - | - Closed in the default model.
MAR04062 | pyridoxal [cytosol] <-> pyridoxal [extracellular] | several | - | - | 14977409, 4469603
MAR04063 | pyridoxal-phosphate [cytosol] <-> pyridoxal-phosphate [extracellular] | several | - | - | 14977409
MAR04249 | xanthurenate [cytosol] <-> xanthurenate [extracellular] | several | - | - | 18124509, 6027578
MAR04432 | methylimidazoleacetic acid [cytosol] <-> methylimidazoleacetic acid [extracellular] | several | - | - | -
MAR04847 | adenine [cytosol] -> adenine [extracellular] | several | - | SLC29A2 | 12838422, 168203, 3728675, 8438778, 12006583, 14747464, 16595656, 17187757, 17279066, 6778226, 7479738, 7419607, 1260500 Closed in the default model.
MAR04848 | hypoxanthine [cytosol] <-> hypoxanthine [extracellular] | several | - | SLC29A2 | 12838422, 168203, 3728675, 8438778, 12006583, 14747464, 16595656, 17187757, 17279066, 6778226, 7479738, 7419607, 1260500
MAR04873 | NH3 [cytosol] <-> NH3 [extracellular] | several | - | RHAG | 3888072
MAR04882 | uracil [cytosol] <-> uracil [extracellular] | several | - | SLC29A2 | 12838422, 168203, 3728675, 8438778, 12006583, 14747464, 16595656, 17187757, 17279066, 6778226, 7479738, 7419607, 1260500
MAR04885 | H2O [cytosol] <-> H2O [extracellular] | several | - | AQP6 or SLC5A1 or AQP8 or AQP10 or AQP5 or AQP7 or AQP3 or AQP2 or AQP4 or AQP1 or AQP7B | 3888072, 4684694
MAR04896 | O2 [cytosol] <-> O2 [extracellular] | several | - | - | -
MAR04910 | 3 Na+ [extracellular] + Pi [extracellular] -> 3 Na+ [cytosol] + Pi [cytosol] | several | - | SLC17A2 or SLC17A3 or SLC17A1 or SLC34A1 or SLC17A4 or SLC34A2 | 12750889, 12759754, 12806205, 12811560 Closed in the default model.
MAR04911 | 3 Na+ [extracellular] + 2 Pi [extracellular] -> 3 Na+ [cytosol] + 2 Pi [cytosol] | several | - | SLC20A1 or SLC20A2 | - Closed in the default model.
MAR04912 | 2 Na+ [extracellular] + Pi [extracellular] -> 2 Na+ [cytosol] + Pi [cytosol] | several | - | SLC20A1 or SLC20A2 or SLC34A3 | - Closed in the default model.
MAR04919 | CO2 [cytosol] <-> CO2 [extracellular] | several | - | - | 3888072, 911815
MAR04938 | 3 Na+ [extracellular] + succinate [extracellular] -> 3 Na+ [cytosol] + succinate [cytosol] | several | - | SLC13A3 | 12739168, 12915942 Closed in the default model.
MAR04939 | 2 Na+ [extracellular] + succinate [extracellular] -> 2 Na+ [cytosol] + succinate [cytosol] | several | - | SLC13A2 | - Closed in the default model.
MAR04947 | UTP [cytosol] <-> UTP [extracellular] | several | - | - | 179827, 9305892
MAR04948 | acetaldehyde [cytosol] <-> acetaldehyde [extracellular] | several | - | - | -
MAR04949 | urea [cytosol] <-> urea [extracellular] | several | - | AQP9 or SLC14A2 or SLC14A1 | 10505683, 10747366, 11546670, 12571750, 12856182, 8514890, 9124577
MAR04969 | nicotinamide [cytosol] <-> nicotinamide [extracellular] | several | - | - | 17928533
MAR04980 | thymine [cytosol] -> thymine [extracellular] | several | - | SLC29A2 | 12838422, 168203, 3728675, 8438778, 12006583, 14747464, 16595656, 17187757, 17279066, 6778226, 7479738, 7419607, 1260500 Closed in the default model.
MAR04985 | guanine [cytosol] -> guanine [extracellular] | several | - | SLC29A2 | 12838422, 168203, 3728675, 8438778, 12006583, 14747464, 16595656, 17187757, 17279066, 6778226, 7479738, 7419607, 1260500 Closed in the default model.
MAR04990 | H2S [cytosol] <-> H2S [extracellular] | several | - | - | -
MAR04993 | pyridoxine [cytosol] <-> pyridoxine [extracellular] | several | - | - | 14977409
MAR04994 | spermidine [cytosol] <-> spermidine [extracellular] | several | - | SLC22A1 | 1526979
MAR04996 | glucosamine [extracellular] -> glucosamine [cytosol] | several | - | SLC2A1 or SLC2A2 or SLC2A4 | 12750891
MAR05000 | ethanol [cytosol] <-> ethanol [extracellular] | several | - | - | -
MAR05002 | ribitol [cytosol] <-> ribitol [extracellular] | several | - | - | 15234337
MAR05005 | bilirubin [extracellular] + Na+ [extracellular] -> bilirubin [cytosol] + Na+ [cytosol] | several | - | CP | 11023036, 1554704, 18021224, 4553030, 8725559 Closed in the default model.
MAR05009 | NO [cytosol] <-> NO [extracellular] | several | - | - | -
MAR05010 | pyridoxamine [cytosol] <-> pyridoxamine [extracellular] | several | - | - | 14977409
MAR05011 | methylglyoxal [cytosol] <-> methylglyoxal [extracellular] | several | - | - | -
MAR05020 | D-3-amino-isobutanoate [cytosol] -> D-3-amino-isobutanoate [extracellular] | several | - | - | -
MAR05023 | NH4+ [cytosol] <-> NH4+ [extracellular] | several | - | RHAG | -
MAR05198 | albumin [cytosol] -> albumin [extracellular] | several | - | - | 15843442, 2396980, 3578517, 9160046 Closed in the default model.
MAR05197 | albumin [extracellular] -> albumin [lysosome] | several | - | - | 15843442, 2396980, 3578517, 9160046 Closed in the default model.
MAR05200 | antichymotrypsin [cytosol] -> antichymotrypsin [extracellular] | several | - | - | - Closed in the default model.
MAR05199 | antichymotrypsin [extracellular] -> antichymotrypsin [lysosome] | several | - | - | - Closed in the default model.
MAR05202 | antitrypsin [cytosol] -> antitrypsin [extracellular] | several | - | - | 12023832, 15843442, 2396980, 3578517, 7544533, 9160046 Closed in the default model.
MAR05201 | antitrypsin [extracellular] -> antitrypsin [lysosome] | several | - | - | 12023832, 15843442, 2396980, 3578517, 7544533, 9160046 Closed in the default model.
MAR05206 | apoA1 [cytosol] <-> apoA1 [extracellular] | several | - | - | 15976321, 16680030
MAR05204 | apoA1 [extracellular] -> apoA1 [lysosome] | several | - | - | 12006608 Closed in the default model.
MAR05213 | fibrinogen [cytosol] -> fibrinogen [extracellular] | several | - | - | 10766195, 11460506, 18676163, 2695254 Closed in the default model.
MAR05212 | fibrinogen [extracellular] -> fibrinogen [lysosome] | several | - | - | 10766195, 11460506, 18676163, 2695254 Closed in the default model.
MAR05215 | haptoglobin [cytosol] -> haptoglobin [extracellular] | several | - | - | - Closed in the default model.
MAR05214 | haptoglobin [extracellular] -> haptoglobin [lysosome] | several | - | - | - Closed in the default model.
MAR05216 | plasminogen [cytosol] -> plasminogen [extracellular] | several | - | - | - Closed in the default model.
MAR05217 | plasminogen [extracellular] -> plasminogen [lysosome] | several | - | - | - Closed in the default model.
MAR05219 | prothrombin [cytosol] -> prothrombin [extracellular] | several | - | - | - Closed in the default model.
MAR05218 | prothrombin [extracellular] -> prothrombin [lysosome] | several | - | - | - Closed in the default model.
MAR05221 | MAM00186c [cytosol] <-> MAM00186s [extracellular] | several | - | - | -
MAR05220 | MAM00186s [extracellular] -> MAM00186l [lysosome] | several | - | - | - Closed in the default model.
MAR05231 | LPL [cytosol] -> LPL [extracellular] | several | - | - | - Closed in the default model.
MAR05232 | HDL remnant [extracellular] -> HDL remnant [lysosome] | several | - | - | - Closed in the default model.
MAR05236 | HDL [endoplasmic reticulum] -> HDL [extracellular] | several | - | - | -
MAR05237 | LDL remnant [extracellular] -> LDL remnant [lysosome] | several | - | - | -
MAR05240 | LDL [endoplasmic reticulum] -> LDL [extracellular] | several | - | - | - Closed in the default model.
MAR05246 | chylomicron remnant [extracellular] -> chylomicron remnant [lysosome] | several | - | LDLR | -
MAR05295 | ATP [cytosol] + H2O [cytosol] + K+ [extracellular] + Na+ [cytosol] -> ADP [cytosol] + H+ [cytosol] + K+ [cytosol] + Na+ [extracellular] + Pi [cytosol] | several | 3.6.3.9 | (ATP1B4 and FXYD2 and ATP1A1) or (ATP1A2 and ATP1B2 and FXYD2) or (ATP1A2 and ATP1B3 and FXYD2) or (ATP1B4 and ATP1A3 and FXYD2) or (ATP1A3 and FXYD2 and ATP1B1) or (ATP1A3 and ATP1B2 and FXYD2) or (ATP1B3 and ATP1A3 and FXYD2) or (ATP1B4 and ATP1A4 and FXYD2) or (ATP1A4 and FXYD2 and ATP1B1) or (ATP1B2 and ATP1A4 and FXYD2) or (ATP1B3 and ATP1A4 and FXYD2) or (FXYD2 and ATP1B1 and ATP1A1) or (ATP1B2 and FXYD2 and ATP1A1) or (ATP1B3 and FXYD2 and ATP1A1) or (ATP1A2 and ATP1B4 and FXYD2) or (ATP1A2 and FXYD2 and ATP1B1) | 2835623, 6258180 Closed in the default model.
MAR05296 | methanol [cytosol] <-> methanol [extracellular] | several | - | - | -
MAR05303 | ATP [cytosol] <-> ATP [extracellular] | several | - | - | 10913128, 11147574, 11557556, 12269403, 14613890, 15210701, 15958381, 17124168, 179827, 18697206, 3031070, 3244197, 9305892
MAR05413 | H+ [extracellular] + Pi [extracellular] -> H+ [cytosol] + Pi [cytosol] | several | - | SLC20A1 or SLC20A2 | - Closed in the default model.
MAR05429 | ATP [cytosol] + H2O [cytosol] + 2 K+ [extracellular] + 3 Na+ [cytosol] -> ADP [cytosol] + H+ [cytosol] + 2 K+ [cytosol] + 3 Na+ [extracellular] + Pi [cytosol] | several | - | (ATP1B4 and FXYD2 and ATP1A1) or (ATP1A2 and ATP1B2 and FXYD2) or (ATP1A2 and ATP1B3 and FXYD2) or (ATP1B4 and ATP1A3 and FXYD2) or (ATP1A3 and FXYD2 and ATP1B1) or (ATP1A3 and ATP1B2 and FXYD2) or (ATP1B3 and ATP1A3 and FXYD2) or (ATP1B4 and ATP1A4 and FXYD2) or (ATP1A4 and FXYD2 and ATP1B1) or (ATP1B2 and ATP1A4 and FXYD2) or (ATP1B3 and ATP1A4 and FXYD2) or (FXYD2 and ATP1B1 and ATP1A1) or (ATP1B2 and FXYD2 and ATP1A1) or (ATP1B3 and FXYD2 and ATP1A1) or (ATP1A2 and ATP1B4 and FXYD2) or (ATP1A2 and FXYD2 and ATP1B1) | - Closed in the default model.
MAR05430 | H+ [cytosol] + Na+ [extracellular] -> H+ [extracellular] + Na+ [cytosol] | several | - | SLC9A3 or SLC9A1 or SLC9A2 or SLC9A5 or SLC9A4 or SLC9A9 | - Closed in the default model.
MAR05433 | K+ [cytosol] -> K+ [extracellular] | several | - | (ABCC8 and KCNJ8) or (ABCC9 and KCNJ8) or (ABCC8 and KCNJ11) or (ABCC9 and KCNJ11) | - Closed in the default model.
MAR05435 | 2 Na+ [extracellular] + taurolithocholate [extracellular] -> 2 Na+ [cytosol] + taurolithocholate [cytosol] | several | - | SLC10A1 or SLC10A2 | 11076396, 11819755, 17404808, 6384004 Closed in the default model.
MAR05436 | glycolithocholate [extracellular] + 2 Na+ [extracellular] -> glycolithocholate [cytosol] + 2 Na+ [cytosol] | several | - | SLC10A1 or SLC10A2 | 11076396, 11819755, 17404808, 6384004 Closed in the default model.
MAR05437 | 2 Na+ [extracellular] + tauroursodeoxycholate [extracellular] -> 2 Na+ [cytosol] + tauroursodeoxycholate [cytosol] | several | - | SLC10A1 or SLC10A2 | 11076396, 11819755, 17404808, 6384004 Closed in the default model.
MAR05438 | glycoursodeoxycholate [extracellular] + 2 Na+ [extracellular] -> glycoursodeoxycholate [cytosol] + 2 Na+ [cytosol] | several | - | SLC10A1 or SLC10A2 | 11076396, 11819755, 17404808, 6384004 Closed in the default model.
MAR05440 | bilirubin [extracellular] -> bilirubin [cytosol] | several | - | - | 12883891, 12856180, 11023036, 1554704, 18021224, 4553030, 793184, 8725559, 8781017, 12739169 Closed in the default model.
MAR05993 | citrate [extracellular] + H+ [extracellular] -> citrate [cytosol] + H+ [cytosol] | several | - | - | -